# Oxidative Phosphorylation (SMP0441690)

Organism: Porphyromonas gingivalis W83
Category: Metabolite Pathway / Metabolic
Propagated by homology from SMP0000936

## Summary
The process of oxidative phosphorylation involves multiple interactions of ubiquinone with succinic acid, resulting in a fumaric acid and ubiquinol. Ubiquinone interacts with succinic acid through a succinate:quinone oxidoreductase resulting in a fumaric acid an ubiquinol. This enzyme has various cofactors, ferroheme b, 2FE-2S, FAD, and 3Fe-4S iron-sulfur cluster. Then 2 ubiquinol interact with oxygen and 4 hydrogen ion through a cytochrome bd-I terminal oxidase resulting in a 4 hydrogen ion transferred into the periplasmic space, 2 water returned into the cytoplasm and 2 ubiquinone, which stay in the inner membrane. The ubiquinone interacts with succinic acid through a succinate:quinone oxidoreductase resulting in a fumaric acid an ubiquinol. Then 2 ubiquinol interacts with oxygen and 4 hydrogen ion through a cytochrome bd-II terminal oxidase resulting in a 4 hydrogen ion transferred into the periplasmic space, 2 water returned into the cytoplasm and 2 ubiquinone, which stay in the inner membrane. The ubiquinone interacts with succinic acid through a succinate:quinone oxidoreductase resulting in a fumaric acid an ubiquinol. The 2 ubiquinol interact with oxygen and 8 hydrogen ion through a cytochrome bo terminal oxidase resulting in a 8 hydrogen ion transferred into the periplasmic space, 2 water returned into the cytoplasm and 2 ubiquinone, which stays in the inner membrane. The ubiquinone then interacts with 5 hydrogen ion through a NADH dependent ubiquinone oxidoreductase I resulting in NAD, hydrogen ion released into the periplasmic space and an ubiquinol. The ubiquinol is then processed reacting with oxygen, and 4 hydrogen through a ion cytochrome bd-I terminal oxidase resulting in 4 hydrogen ions released into the periplasmic space, 2 water molecules into the cytoplasm and 2 ubiquinones. The ubiquinone then interacts with 5 hydrogen ion through a NADH dependent ubiquinone oxidoreductase I resulting in NAD, hydrogen ion released into the periplasmic space and an ubiquinol. The 2 ubiquinol interact with oxygen and 8 hydrogen ion through a cytochrome bo terminal oxidase resulting in a 8 hydrogen ion transferred into the periplasmic space, 2 water returned into the cytoplasm and 2 ubiquinone, which stays in the inner membrane.